# Biosynthesis of amino acids - Corynebacterium flavescens
KEGG pathway cfc01230
Organism: Corynebacterium flavescens (Prokaryotes > Bacteria > Actinomycetota > Corynebacterium)
Genes are placed on KEGG's reference pathway by orthology. The organism may not use every step.
Class: Pathway map

This map presents a modular architecture of the biosynthesis pathways of twenty amino acids, which may be viewed as consisting of the core part and its extensions. The core part is the KEGG module for conversion of three-carbon compounds from glyceraldehyde-3P to pyruvate, together with the pathways around serine and glycine. This KEGG module is the most conserved one in the KEGG MODULE database and is found in almost all the completely sequenced genomes. The extensions are the pathways containing the reaction modules RM001, RM033, RM032, and RM002 for biosynthesis of branched-chain amino acids (left) and basic amino acids (bottom), and the pathways for biosynthesis of histidine and aromatic amino acids (top right). It is interesting to note that the so-called essential amino acids that cannot be synthesized in human and other organisms generally appear in these extensions. Furthermore, the bottom extension of basic amino acids appears to be most divergent containing multiple pathways for lysine biosynthesis and multiple gene sets for arginine biosynthesis.

Valine/isoleucine biosynthesis, pyruvate => valine / 2-oxobutanoate => isoleucine (module M00019, complete in this genome):
1) Pyruvate => (S)-2-Acetolactate. (S)-2-Acetolactate + CO2 <=> 2 Pyruvate (R00226, EC 2.2.1.6). Catalysed by acetolactate synthase I/II/III large subunit: CFLV_05385; acetolactate synthase I/III small subunit: CFLV_05390.
2) (S)-2-Acetolactate <=> 3-Hydroxy-3-methyl-2-oxobutanoic acid (R05071, EC 1.1.1.86). Catalysed by ketol-acid reductoisomerase: CFLV_05395.
3) 3-Hydroxy-3-methyl-2-oxobutanoic acid => (R)-2,3-Dihydroxy-3-methylbutanoate. (R)-2,3-Dihydroxy-3-methylbutanoate + NADP+ <=> 3-Hydroxy-3-methyl-2-oxobutanoic acid + NADPH + H+ (R04440, EC 1.1.1.86). Catalysed by ketol-acid reductoisomerase: CFLV_05395.
Alternative to steps 2-3: (S)-2-Acetolactate => (R)-2,3-Dihydroxy-3-methylbutanoate. (R)-2,3-Dihydroxy-3-methylbutanoate + NADP+ <=> (S)-2-Acetolactate + NADPH + H+ (R04439, EC 1.1.1.86). Catalysed by ketol-acid reductoisomerase: CFLV_05395.
4) (R)-2,3-Dihydroxy-3-methylbutanoate => 3-Methyl-2-oxobutanoic acid. (R)-2,3-Dihydroxy-3-methylbutanoate <=> 3-Methyl-2-oxobutanoic acid + H2O (R04441, EC 4.2.1.9). Catalysed by dihydroxy-acid dehydratase: CFLV_05375.
5) 3-Methyl-2-oxobutanoic acid <=> L-Valine. L-Valine + 2-Oxoglutarate <=> 3-Methyl-2-oxobutanoic acid + L-Glutamate (R01214, EC 2.6.1.42). Catalysed by branched-chain amino acid aminotransferase: CFLV_08450.
6) New starting compound: 2-Oxobutanoate => (S)-2-Aceto-2-hydroxybutanoate. Pyruvate + 2-Oxobutanoate <=> (S)-2-Aceto-2-hydroxybutanoate + CO2 (R08648, EC 2.2.1.6). Catalysed by acetolactate synthase I/II/III large subunit: CFLV_05385; acetolactate synthase I/III small subunit: CFLV_05390.
7) (S)-2-Aceto-2-hydroxybutanoate <=> (R)-3-Hydroxy-3-methyl-2-oxopentanoate (R05069, EC 1.1.1.86). Catalysed by ketol-acid reductoisomerase: CFLV_05395.
8) (R)-3-Hydroxy-3-methyl-2-oxopentanoate => (R)-2,3-Dihydroxy-3-methylpentanoate. (R)-2,3-Dihydroxy-3-methylpentanoate + NADP+ <=> (R)-3-Hydroxy-3-methyl-2-oxopentanoate + NADPH + H+ (R05068, EC 1.1.1.86). Catalysed by ketol-acid reductoisomerase: CFLV_05395.
9) (R)-2,3-Dihydroxy-3-methylpentanoate => (S)-3-Methyl-2-oxopentanoic acid. (R)-2,3-Dihydroxy-3-methylpentanoate <=> (S)-3-Methyl-2-oxopentanoic acid + H2O (R05070, EC 4.2.1.9). Catalysed by dihydroxy-acid dehydratase: CFLV_05375.
10) (S)-3-Methyl-2-oxopentanoic acid <=> L-Isoleucine. L-Isoleucine + 2-Oxoglutarate <=> (S)-3-Methyl-2-oxopentanoic acid + L-Glutamate (R02199, EC 2.6.1.42). Catalysed by branched-chain amino acid aminotransferase: CFLV_08450.

Lysine biosynthesis, succinyl-DAP pathway, aspartate => lysine (module M00016, complete in this genome):
1) L-Aspartate => 4-Phospho-L-aspartate. ATP + L-Aspartate <=> ADP + 4-Phospho-L-aspartate (R00480, EC 2.7.2.4). Catalysed by aspartate kinase: CFLV_01295.
2) 4-Phospho-L-aspartate => L-Aspartate 4-semialdehyde. L-Aspartate 4-semialdehyde + Orthophosphate + NADP+ <=> 4-Phospho-L-aspartate + NADPH + H+ (R02291, EC 1.2.1.11). Catalysed by aspartate-semialdehyde dehydrogenase: CFLV_01300.
3) L-Aspartate 4-semialdehyde => (2S,4S)-4-Hydroxy-2,3,4,5-tetrahydrodipicolinate. L-Aspartate 4-semialdehyde + Pyruvate <=> (2S,4S)-4-Hydroxy-2,3,4,5-tetrahydrodipicolinate + H2O (R10147, EC 4.3.3.7). Catalysed by 4-hydroxy-tetrahydrodipicolinate synthase: CFLV_07490.
4) (2S,4S)-4-Hydroxy-2,3,4,5-tetrahydrodipicolinate => 2,3,4,5-Tetrahydrodipicolinate. 2,3,4,5-Tetrahydrodipicolinate + NAD+ + H2O <=> (2S,4S)-4-Hydroxy-2,3,4,5-tetrahydrodipicolinate + NADH + H+ (R04198, EC 1.17.1.8). Catalysed by 4-hydroxy-tetrahydrodipicolinate reductase: CFLV_07500. Alternatively: 2,3,4,5-Tetrahydrodipicolinate + NADP+ + H2O <=> (2S,4S)-4-Hydroxy-2,3,4,5-tetrahydrodipicolinate + NADPH + H+ (R04199, EC 1.17.1.8). Catalysed by 4-hydroxy-tetrahydrodipicolinate reductase: CFLV_07500.
5) 2,3,4,5-Tetrahydrodipicolinate => N-Succinyl-2-L-amino-6-oxoheptanedioate. Succinyl-CoA + 2,3,4,5-Tetrahydrodipicolinate + H2O <=> CoA + N-Succinyl-2-L-amino-6-oxoheptanedioate (R04365, EC 2.3.1.117). Catalysed by 2,3,4,5-tetrahydropyridine-2,6-dicarboxylate N-succinyltransferase: CFLV_04805.
6) N-Succinyl-2-L-amino-6-oxoheptanedioate => N-Succinyl-LL-2,6-diaminoheptanedioate. N-Succinyl-LL-2,6-diaminoheptanedioate + 2-Oxoglutarate <=> N-Succinyl-2-L-amino-6-oxoheptanedioate + L-Glutamate (R04475, EC 2.6.1.17). Catalysed by acetylornithine/N-succinyldiaminopimelate aminotransferase: argD (CFLV_05865), argD (CFLV_05965); N-succinyldiaminopimelate aminotransferase: CFLV_03845.
7) N-Succinyl-LL-2,6-diaminoheptanedioate => LL-2,6-Diaminoheptanedioate. N-Succinyl-LL-2,6-diaminoheptanedioate + H2O <=> Succinate + LL-2,6-Diaminoheptanedioate (R02734, EC 3.5.1.18). Catalysed by succinyl-diaminopimelate desuccinylase: CFLV_04815.
8) LL-2,6-Diaminoheptanedioate <=> meso-2,6-Diaminoheptanedioate (R02735, EC 5.1.1.7). Catalysed by diaminopimelate epimerase: CFLV_07360.
9) meso-2,6-Diaminoheptanedioate => L-Lysine. meso-2,6-Diaminoheptanedioate <=> L-Lysine + CO2 (R00451, EC 4.1.1.20). Catalysed by diaminopimelate decarboxylase: CFLV_05070.

Methionine biosynthesis, aspartate => homoserine => methionine (module M00017, complete in this genome):
1) L-Aspartate => 4-Phospho-L-aspartate. Reaction R00480 (CFLV_01295), as in step 1 of module M00016.
2) 4-Phospho-L-aspartate => L-Aspartate 4-semialdehyde. Reaction R02291 (CFLV_01300), as in step 2 of module M00016.
3) L-Aspartate 4-semialdehyde => L-Homoserine. L-Homoserine + NAD+ <=> L-Aspartate 4-semialdehyde + NADH + H+ (R01773, EC 1.1.1.3). Catalysed by homoserine dehydrogenase: CFLV_05075. Alternatively: L-Homoserine + NADP+ <=> L-Aspartate 4-semialdehyde + NADPH + H+ (R01775, EC 1.1.1.3). Catalysed by homoserine dehydrogenase: CFLV_05075.
4) L-Homoserine => O-Succinyl-L-homoserine. Succinyl-CoA + L-Homoserine <=> CoA + O-Succinyl-L-homoserine (R01777, EC 2.3.1.46). Catalysed by homoserine O-acetyltransferase/O-succinyltransferase: CFLV_02710.
5) O-Succinyl-L-homoserine => L-Cystathionine. O-Succinyl-L-homoserine + L-Cysteine <=> L-Cystathionine + Succinate (R03260, EC 2.5.1.48). Catalysed by cystathionine gamma-synthase: CFLV_09815.
6) From the product of step 3: L-Homoserine => O-Phospho-L-homoserine. ATP + L-Homoserine <=> ADP + O-Phospho-L-homoserine (R01771, EC 2.7.1.39). Catalysed by homoserine kinase: CFLV_05080.
7) O-Phospho-L-homoserine => L-Cystathionine. Reaction R13363. No gene is listed for this step.
8) L-Cystathionine => L-Homocysteine. L-Cystathionine + H2O <=> L-Homocysteine + Ammonia + Pyruvate (R01286, EC 4.4.1.13). Catalysed by cysteine-S-conjugate beta-lyase: CFLV_09030.
9) L-Homocysteine => L-Methionine. 5-Methyltetrahydropteroyltri-L-glutamate + L-Homocysteine <=> Tetrahydropteroyltri-L-glutamate + L-Methionine (R04405, EC 2.1.1.14). Catalysed by 5-methyltetrahydropteroyltriglutamate--homocysteine methyltransferase: CFLV_00170, CFLV_08115, CFLV_10345.

Histidine biosynthesis, PRPP => histidine (module M00026, complete in this genome):
1) 5-Phospho-alpha-D-ribose 1-diphosphate => 1-(5-Phospho-D-ribosyl)-ATP. 1-(5-Phospho-D-ribosyl)-ATP + Diphosphate <=> ATP + 5-Phospho-alpha-D-ribose 1-diphosphate (R01071, EC 2.4.2.17). Catalysed by ATP phosphoribosyltransferase: CFLV_06390.
2) 1-(5-Phospho-D-ribosyl)-ATP => Phosphoribosyl-AMP. 1-(5-Phospho-D-ribosyl)-ATP + H2O <=> Phosphoribosyl-AMP + Diphosphate (R04035, EC 3.6.1.31). Catalysed by phosphoribosyl-ATP pyrophosphohydrolase: hisE (CFLV_06395).
3) Phosphoribosyl-AMP => 5-(5-Phospho-D-ribosylaminoformimino)-1-(5-phosphoribosyl)-imidazole-4-carboxamide. Phosphoribosyl-AMP + H2O <=> 5-(5-Phospho-D-ribosylaminoformimino)-1-(5-phosphoribosyl)-imidazole-4-carboxamide (R04037, EC 3.5.4.19). Catalysed by phosphoribosyl-AMP cyclohydrolase: CFLV_08005.
4) 5-(5-Phospho-D-ribosylaminoformimino)-1-(5-phosphoribosyl)-imidazole-4-carboxamide <=> N-(5'-Phospho-D-1'-ribulosylformimino)-5-amino-1-(5''-phospho-D-ribosyl)-4-imidazolecarboxamide (R04640, EC 5.3.1.16). Catalysed by phosphoribosyl isomerase A: CFLV_08020.
5) N-(5'-Phospho-D-1'-ribulosylformimino)-5-amino-1-(5''-phospho-D-ribosyl)-4-imidazolecarboxamide => D-erythro-1-(Imidazol-4-yl)glycerol 3-phosphate. N-(5'-Phospho-D-1'-ribulosylformimino)-5-amino-1-(5''-phospho-D-ribosyl)-4-imidazolecarboxamide + L-Glutamine <=> D-erythro-1-(Imidazol-4-yl)glycerol 3-phosphate + 1-(5'-Phosphoribosyl)-5-amino-4-imidazolecarboxamide + L-Glutamate (R04558, EC 4.3.2.10). Catalysed by imidazole glycerol-phosphate synthase subunit HisF: CFLV_08010; imidazole glycerol-phosphate synthase subunit HisH: CFLV_08025.
6) D-erythro-1-(Imidazol-4-yl)glycerol 3-phosphate => 3-(Imidazol-4-yl)-2-oxopropyl phosphate. D-erythro-1-(Imidazol-4-yl)glycerol 3-phosphate <=> 3-(Imidazol-4-yl)-2-oxopropyl phosphate + H2O (R03457, EC 4.2.1.19). Catalysed by imidazoleglycerol-phosphate dehydratase: CFLV_08040.
7) 3-(Imidazol-4-yl)-2-oxopropyl phosphate => L-Histidinol phosphate. L-Histidinol phosphate + 2-Oxoglutarate <=> 3-(Imidazol-4-yl)-2-oxopropyl phosphate + L-Glutamate (R03243, EC 2.6.1.9). Catalysed by histidinol-phosphate aminotransferase: CFLV_00975, CFLV_08045.
8) L-Histidinol phosphate => L-Histidinol. L-Histidinol phosphate + H2O <=> L-Histidinol + Orthophosphate (R03013, EC 3.1.3.15). Catalysed by histidinol-phosphatase: CFLV_03710.
9) L-Histidinol => L-Histidinal. L-Histidinol + NAD+ <=> L-Histidinal + NADH + H+ (R03012, EC 1.1.1.23). Catalysed by histidinol dehydrogenase: CFLV_08050.
10) L-Histidinal => L-Histidine. L-Histidinal + H2O + NAD+ <=> L-Histidine + NADH + H+ (R01163, EC 1.1.1.23). Catalysed by histidinol dehydrogenase: CFLV_08050.

Tryptophan biosynthesis, chorismate => tryptophan (module M00023, complete in this genome):
1) Chorismate => Anthranilate. Chorismate + Ammonia <=> Anthranilate + Pyruvate + H2O (R00985, EC 4.1.3.27). Catalysed by anthranilate synthase component I: CFLV_12725; anthranilate synthase component II: CFLV_12730. Alternatively: Chorismate + L-Glutamine <=> Anthranilate + Pyruvate + L-Glutamate (R00986, EC 4.1.3.27). Catalysed by anthranilate synthase component I: CFLV_12725; anthranilate synthase component II: CFLV_12730.
2) Anthranilate => N-(5-Phospho-D-ribosyl)anthranilate. N-(5-Phospho-D-ribosyl)anthranilate + Diphosphate <=> Anthranilate + 5-Phospho-alpha-D-ribose 1-diphosphate (R01073, EC 2.4.2.18). Catalysed by anthranilate phosphoribosyltransferase: CFLV_12735.
3) N-(5-Phospho-D-ribosyl)anthranilate <=> 1-(2-Carboxyphenylamino)-1-deoxy-D-ribulose 5-phosphate (R03509, EC 5.3.1.24). Catalysed by phosphoribosyl isomerase A: CFLV_08020.
4) 1-(2-Carboxyphenylamino)-1-deoxy-D-ribulose 5-phosphate => Indoleglycerol phosphate. 1-(2-Carboxyphenylamino)-1-deoxy-D-ribulose 5-phosphate <=> Indoleglycerol phosphate + CO2 + H2O (R03508, EC 4.1.1.48). Catalysed by indole-3-glycerol phosphate synthase: CFLV_07995.
5) Indoleglycerol phosphate => L-Tryptophan. L-Serine + Indoleglycerol phosphate <=> L-Tryptophan + D-Glyceraldehyde 3-phosphate + H2O (R02722, EC 4.2.1.20). Catalysed by tryptophan synthase alpha chain: CFLV_12750; tryptophan synthase beta chain: CFLV_12745.

Glycolysis, core module involving three-carbon compounds (module M00002, complete in this genome):
1) Glycerone phosphate <=> D-Glyceraldehyde 3-phosphate. D-Glyceraldehyde 3-phosphate <=> Glycerone phosphate (R01015, EC 5.3.1.1). Catalysed by triosephosphate isomerase (TIM): CFLV_06640.
2) D-Glyceraldehyde 3-phosphate <=> 3-Phospho-D-glyceroyl phosphate. D-Glyceraldehyde 3-phosphate + Orthophosphate + NAD+ <=> 3-Phospho-D-glyceroyl phosphate + NADH + H+ (R01061, EC 1.2.1.12). Catalysed by glyceraldehyde 3-phosphate dehydrogenase (phosphorylating): CFLV_04415, CFLV_06650.
3) 3-Phospho-D-glyceroyl phosphate <=> 3-Phospho-D-glycerate. ATP + 3-Phospho-D-glycerate <=> ADP + 3-Phospho-D-glyceroyl phosphate (R01512, EC 2.7.2.3). Catalysed by phosphoglycerate kinase: pgk (CFLV_06645).
4) 3-Phospho-D-glycerate <=> 2-Phospho-D-glycerate. 2-Phospho-D-glycerate <=> 3-Phospho-D-glycerate (R01518, EC 5.4.2.11). Catalysed by 2,3-bisphosphoglycerate-dependent phosphoglycerate mutase: gpmA (CFLV_01720).
5) 2-Phospho-D-glycerate <=> Phosphoenolpyruvate. 2-Phospho-D-glycerate <=> Phosphoenolpyruvate + H2O (R00658, EC 4.2.1.11). Catalysed by enolase 1/2/3: eno (CFLV_04525).
6) Phosphoenolpyruvate => Pyruvate. ATP + Pyruvate <=> ADP + Phosphoenolpyruvate (R00200, EC 2.7.1.40). Catalysed by pyruvate kinase: CFLV_02690, CFLV_07985.

Ornithine biosynthesis, glutamate => ornithine (module M00028, complete in this genome):
1) L-Glutamate => N-Acetyl-L-glutamate. Acetyl-CoA + L-Glutamate <=> CoA + N-Acetyl-L-glutamate (R00259, EC 2.3.1.1). Catalysed by glutamate N-acetyltransferase / amino-acid N-acetyltransferase: CFLV_05855, CFLV_05955; N-acetylglutamate synthase: CFLV_11305.
2) N-Acetyl-L-glutamate => N-Acetyl-L-glutamate 5-phosphate. ATP + N-Acetyl-L-glutamate <=> ADP + N-Acetyl-L-glutamate 5-phosphate (R02649, EC 2.7.2.8). Catalysed by acetylglutamate kinase: CFLV_05860, CFLV_05960.
3) N-Acetyl-L-glutamate 5-phosphate => N-Acetyl-L-glutamate 5-semialdehyde. N-Acetyl-L-glutamate 5-semialdehyde + Orthophosphate + NADP+ <=> N-Acetyl-L-glutamate 5-phosphate + NADPH + H+ (R03443, EC 1.2.1.38). Catalysed by N-acetyl-gamma-glutamyl-phosphate reductase: CFLV_05850, CFLV_05950.
4) N-Acetyl-L-glutamate 5-semialdehyde => N-Acetylornithine. N-Acetylornithine + 2-Oxoglutarate <=> N-Acetyl-L-glutamate 5-semialdehyde + L-Glutamate (R02283, EC 2.6.1.11). Catalysed by acetylornithine/N-succinyldiaminopimelate aminotransferase: argD.
5) N-Acetylornithine => L-Ornithine. N-Acetylornithine + L-Glutamate <=> L-Ornithine + N-Acetyl-L-glutamate (R02282, EC 2.3.1.35). Catalysed by glutamate N-acetyltransferase / amino-acid N-acetyltransferase: CFLV_05855, CFLV_05955.

Pentose phosphate pathway, non-oxidative phase, fructose-6P => ribose-5P (module M00007, complete in this genome):
1) D-Fructose 6-phosphate + D-Glyceraldehyde 3-phosphate <=> D-Erythrose 4-phosphate + D-Xylulose 5-phosphate (R01067, EC 2.2.1.1). Catalysed by transketolase: CFLV_06605.
2) D-Erythrose 4-phosphate + D-Fructose 6-phosphate <=> Sedoheptulose 7-phosphate + D-Glyceraldehyde 3-phosphate. Sedoheptulose 7-phosphate + D-Glyceraldehyde 3-phosphate <=> D-Erythrose 4-phosphate + D-Fructose 6-phosphate (R08575, EC 2.2.1.2). Catalysed by transaldolase: CFLV_06610.
3) Sedoheptulose 7-phosphate + D-Glyceraldehyde 3-phosphate <=> D-Ribose 5-phosphate + D-Xylulose 5-phosphate (R01641, EC 2.2.1.1). Catalysed by transketolase: CFLV_06605.
4) D-Xylulose 5-phosphate <=> D-Ribulose 5-phosphate. D-Ribulose 5-phosphate <=> D-Xylulose 5-phosphate (R01529, EC 5.1.3.1). Catalysed by ribulose-phosphate 3-epimerase: CFLV_06700.
5) D-Ribulose 5-phosphate <=> D-Ribose 5-phosphate. D-Ribose 5-phosphate <=> D-Ribulose 5-phosphate (R01056, EC 5.3.1.6). Catalysed by ribose 5-phosphate isomerase B: CFLV_09755.

Serine biosynthesis, glycerate-3P => serine (module M00020, complete in this genome):
1) 3-Phospho-D-glycerate <=> 3-Phosphonooxypyruvate. 3-Phospho-D-glycerate + NAD+ <=> 3-Phosphonooxypyruvate + NADH + H+ (R01513, EC 1.1.1.95). Catalysed by D-3-phosphoglycerate dehydrogenase / 2-oxoglutarate reductase: CFLV_05425.
2) 3-Phosphonooxypyruvate <=> O-Phospho-L-serine. O-Phospho-L-serine + 2-Oxoglutarate <=> 3-Phosphonooxypyruvate + L-Glutamate (R04173, EC 2.6.1.52). Catalysed by phosphoserine aminotransferase: CFLV_03915.
3) O-Phospho-L-serine => L-Serine. O-Phospho-L-serine + H2O <=> L-Serine + Orthophosphate (R00582, EC 3.1.3.3). Catalysed by phosphoserine phosphatase: CFLV_10260.

Citrate cycle, first carbon oxidation, oxaloacetate => 2-oxoglutarate (module M00010, complete in this genome):
1) Oxaloacetate + Acetyl-CoA => Citrate. Citrate + CoA <=> Acetyl-CoA + H2O + Oxaloacetate (R00351, EC 2.3.3.1, 2.3.3.5). Catalysed by citrate synthase: CFLV_03920; 2-methylcitrate synthase: CFLV_02895.
2) Citrate => Isocitrate. Citrate <=> cis-Aconitate + H2O (R01325, EC 4.2.1.3). Catalysed by aconitate hydratase: acnA (CFLV_06490). Then: Isocitrate <=> cis-Aconitate + H2O (R01900, EC 4.2.1.3). Catalysed by aconitate hydratase: acnA. Alternatively: Citrate <=> Isocitrate (R01324, EC 4.2.1.3). Catalysed by aconitate hydratase: acnA.
3) Isocitrate => 2-Oxoglutarate. Isocitrate + NADP+ <=> Oxalosuccinate + NADPH + H+ (R01899, EC 1.1.1.42). Catalysed by isocitrate dehydrogenase: CFLV_02770. Then: Oxalosuccinate <=> 2-Oxoglutarate + CO2 (R00268, EC 1.1.1.42). Catalysed by isocitrate dehydrogenase: CFLV_02770. Alternatively: Isocitrate + NADP+ <=> 2-Oxoglutarate + CO2 + NADPH + H+ (R00267, EC 1.1.1.42). Catalysed by isocitrate dehydrogenase: CFLV_02770.

Proline biosynthesis, glutamate => proline (module M00015, complete in this genome):
1) L-Glutamate => L-Glutamyl 5-phosphate. ATP + L-Glutamate <=> ADP + L-Glutamyl 5-phosphate (R00239, EC 2.7.2.11). Catalysed by glutamate 5-kinase: CFLV_09245.
2) L-Glutamyl 5-phosphate => L-Glutamate 5-semialdehyde. L-Glutamate 5-semialdehyde + Orthophosphate + NADP+ <=> L-Glutamyl 5-phosphate + NADPH + H+ (R03313, EC 1.2.1.41). Catalysed by glutamate-5-semialdehyde dehydrogenase: CFLV_09215.
3) L-Glutamate 5-semialdehyde => (S)-1-Pyrroline-5-carboxylate. L-Glutamate 5-semialdehyde <=> (S)-1-Pyrroline-5-carboxylate + H2O (R03314). Non-enzymatic.
4) (S)-1-Pyrroline-5-carboxylate => L-Proline. L-Proline + NADP+ <=> (S)-1-Pyrroline-5-carboxylate + NADPH + H+ (R01251, EC 1.5.1.2). Catalysed by pyrroline-5-carboxylate reductase: CFLV_01750.

Arginine biosynthesis, ornithine => arginine (module M00844, complete in this genome):
1) Carbamoyl phosphate + L-Ornithine => L-Citrulline. Carbamoyl phosphate + L-Ornithine <=> Orthophosphate + L-Citrulline (R01398, EC 2.1.3.3). Catalysed by ornithine carbamoyltransferase: CFLV_05870, CFLV_05970.
2) L-Citrulline + L-Aspartate => N-(L-Arginino)succinate. ATP + L-Citrulline + L-Aspartate <=> AMP + Diphosphate + N-(L-Arginino)succinate (R01954, EC 6.3.4.5). Catalysed by argininosuccinate synthase: CFLV_05880, CFLV_05980.
3) N-(L-Arginino)succinate => L-Arginine + Fumarate. N-(L-Arginino)succinate <=> Fumarate + L-Arginine (R01086, EC 4.3.2.1). Catalysed by argininosuccinate lyase: CFLV_05885, CFLV_05985.

Cysteine biosynthesis, serine => cysteine (module M00021, complete in this genome):
1) L-Serine => O-Acetyl-L-serine. L-Serine + Acetyl-CoA <=> O-Acetyl-L-serine + CoA (R00586, EC 2.3.1.30). Catalysed by serine O-acetyltransferase: CFLV_10525.
2) O-Acetyl-L-serine + Hydrogen sulfide => L-Cysteine. O-Acetyl-L-serine + Hydrogen sulfide <=> L-Cysteine + Acetate (R00897, EC 2.5.1.47). Catalysed by cysteine synthase: CFLV_10520.

Shikimate pathway, phosphoenolpyruvate + erythrose-4P => chorismate (module M00022, partly present):
1) Phosphoenolpyruvate + D-Erythrose 4-phosphate => 2-Dehydro-3-deoxy-D-arabino-heptonate 7-phosphate. Phosphoenolpyruvate + D-Erythrose 4-phosphate + H2O <=> 2-Dehydro-3-deoxy-D-arabino-heptonate 7-phosphate + Orthophosphate (R01826, EC 2.5.1.54). Catalysed by 3-deoxy-7-phosphoheptulonate synthase: CFLV_08345.
2) 2-Dehydro-3-deoxy-D-arabino-heptonate 7-phosphate => 3-Dehydroquinate. 2-Dehydro-3-deoxy-D-arabino-heptonate 7-phosphate <=> 3-Dehydroquinate + Orthophosphate (R03083, EC 4.2.3.4). Catalysed by 3-dehydroquinate synthase: CFLV_06815.
3) 3-Dehydroquinate => 3-Dehydroshikimate. 3-Dehydroquinate <=> 3-Dehydroshikimate + H2O (R03084, EC 4.2.1.10). Catalysed by 3-dehydroquinate dehydratase II: CFLV_06810.
4) 3-Dehydroshikimate => Shikimate. Reaction R02413. No gene is listed for this step.
5) Shikimate => Shikimate 3-phosphate. ATP + Shikimate <=> ADP + Shikimate 3-phosphate (R02412, EC 2.7.1.71). Catalysed by shikimate kinase: CFLV_06820.
6) Shikimate 3-phosphate => 5-O-(1-Carboxyvinyl)-3-phosphoshikimate. Phosphoenolpyruvate + Shikimate 3-phosphate <=> Orthophosphate + 5-O-(1-Carboxyvinyl)-3-phosphoshikimate (R03460, EC 2.5.1.19). Catalysed by 3-phosphoshikimate 1-carboxyvinyltransferase: CFLV_03505.
7) 5-O-(1-Carboxyvinyl)-3-phosphoshikimate => Chorismate. 5-O-(1-Carboxyvinyl)-3-phosphoshikimate <=> Chorismate + Orthophosphate (R01714, EC 4.2.3.5). Catalysed by chorismate synthase: CFLV_06825.

Phenylalanine biosynthesis, chorismate => phenylpyruvate => phenylalanine (module M00024, partly present):
1) Chorismate <=> Prephenate (R01715, EC 5.4.99.5). Catalysed by chorismate mutase: CFLV_04055.
2) Prephenate => Phenylpyruvate. Prephenate <=> Phenylpyruvate + H2O + CO2 (R01373, EC 4.2.1.51). Catalysed by prephenate dehydratase: CFLV_11980.
3) Phenylpyruvate => L-Phenylalanine. L-Phenylalanine + 2-Oxoglutarate <=> Phenylpyruvate + L-Glutamate (R00694, EC 2.6.1.9). Catalysed by histidinol-phosphate aminotransferase: CFLV_00975, CFLV_08045.

Tyrosine biosynthesis, chorismate => HPP => tyrosine (module M00025, partly present):
1) Chorismate => Prephenate. Reaction R01715 (CFLV_04055), as in step 1 of module M00024.
2) Prephenate => 3-(4-Hydroxyphenyl)pyruvate. Prephenate + NAD+ <=> 3-(4-Hydroxyphenyl)pyruvate + CO2 + NADH + H+ (R01728, EC 1.3.1.12). Catalysed by prephenate dehydrogenase: CFLV_01025.
3) 3-(4-Hydroxyphenyl)pyruvate => L-Tyrosine. L-Tyrosine + 2-Oxoglutarate <=> 3-(4-Hydroxyphenyl)pyruvate + L-Glutamate (R00734, EC 2.6.1.9). Catalysed by histidinol-phosphate aminotransferase: CFLV_00975, CFLV_08045.

Isoleucine biosynthesis, pyruvate => 2-oxobutanoate (module M00535, partly present):
1) Pyruvate => (R)-2-Methylmalate. Reaction R07399. No gene is listed for this step.
2) (R)-2-Methylmalate => 2-Methylmaleate. (R)-2-Methylmalate <=> 2-Methylmaleate + H2O (R03896, EC 4.2.1.35). Catalysed by 3-isopropylmalate/(R)-2-methylmalate dehydratase large subunit: CFLV_05610; 3-isopropylmalate/(R)-2-methylmalate dehydratase small subunit: CFLV_05615.
3) 2-Methylmaleate => D-erythro-3-Methylmalate. 2-Methylmaleate + H2O <=> D-erythro-3-Methylmalate (R03898, EC 4.2.1.35). Catalysed by 3-isopropylmalate/(R)-2-methylmalate dehydratase large subunit: CFLV_05610; 3-isopropylmalate/(R)-2-methylmalate dehydratase small subunit: CFLV_05615.
4) D-erythro-3-Methylmalate => 2-Oxobutanoate. 2-Oxobutanoate + CO2 + NADH + H+ <=> D-erythro-3-Methylmalate + NAD+ (R00994, EC 1.1.1.85). Catalysed by 3-isopropylmalate dehydrogenase: CFLV_05430.

Cysteine biosynthesis, methionine => cysteine (module M00609, partly present):
1) L-Methionine => S-Adenosyl-L-methionine. Orthophosphate + Diphosphate + S-Adenosyl-L-methionine <=> ATP + L-Methionine + H2O (R00177, EC 2.5.1.6). Catalysed by S-adenosylmethionine synthetase: CFLV_06725.
2) S-Adenosyl-L-methionine => S-Adenosyl-L-homocysteine. Reaction R10404. No gene is listed for this step.
3) S-Adenosyl-L-homocysteine => S-Ribosyl-L-homocysteine. S-Adenosyl-L-homocysteine + H2O <=> S-Ribosyl-L-homocysteine + Adenine (R00194, EC 3.2.2.9). Catalysed by adenosylhomocysteine nucleosidase: CFLV_11545.
4) S-Ribosyl-L-homocysteine => L-Homocysteine. S-Ribosyl-L-homocysteine <=> (S)-4,5-Dihydroxypentane-2,3-dione + L-Homocysteine (R01291, EC 4.4.1.21). Catalysed by S-ribosylhomocysteine lyase: CFLV_01690.
5) L-Homocysteine => L-Cystathionine. Reaction R10305. No gene is listed for this step.
6) L-Cystathionine => L-Cysteine. Reaction R01001. No gene is listed for this step.

Formaldehyde assimilation, ribulose monophosphate pathway (module M00345, partly present):
1) D-Ribulose 5-phosphate + Formaldehyde <=> D-arabino-Hex-3-ulose 6-phosphate. Reaction R05338. No gene is listed for this step.
2) D-arabino-Hex-3-ulose 6-phosphate <=> D-Fructose 6-phosphate. Reaction R05339. No gene is listed for this step.
3) D-Fructose 6-phosphate <=> D-Fructose 1,6-bisphosphate. ATP + D-Fructose 6-phosphate <=> ADP + D-Fructose 1,6-bisphosphate (R00756, EC 2.7.1.11). Catalysed by ATP-dependent phosphofructokinase / diphosphate-dependent phosphofructokinase: CFLV_05320.
4) D-Fructose 1,6-bisphosphate <=> D-Glyceraldehyde 3-phosphate. D-Fructose 1,6-bisphosphate <=> Glycerone phosphate + D-Glyceraldehyde 3-phosphate (R01068, EC 4.1.2.13). Catalysed by fructose-bisphosphate aldolase, class I: CFLV_05535; fructose-bisphosphate aldolase, class II: CFLV_11415.

Further reactions:
L-Threonine => 2-Oxobutanoate. L-Threonine <=> 2-Oxobutanoate + Ammonia (R00996, EC 4.3.1.19). Catalysed by threonine dehydratase: CFLV_08105.
O-Phospho-L-homoserine => L-Threonine. O-Phospho-L-homoserine + H2O <=> L-Threonine + Orthophosphate (R01466, EC 4.2.3.1). Catalysed by threonine synthase: CFLV_08565.
L-Arogenate => L-Phenylalanine. L-Arogenate <=> L-Phenylalanine + H2O + CO2 (R00691, EC 4.2.1.51). Catalysed by prephenate dehydratase: CFLV_11980.
D-Ribose 5-phosphate => 5-Phospho-alpha-D-ribose 1-diphosphate. ATP + D-Ribose 5-phosphate <=> AMP + 5-Phospho-alpha-D-ribose 1-diphosphate (R01049, EC 2.7.6.1). Catalysed by ribose-phosphate pyrophosphokinase: CFLV_04460.
Pyruvate => Oxaloacetate. ATP + Pyruvate + HCO3- <=> ADP + Orthophosphate + Oxaloacetate (R00344, EC 6.4.1.1). Catalysed by pyruvate carboxylase: CFLV_02900.
3-Methyl-2-oxobutanoic acid => alpha-Isopropylmalate. alpha-Isopropylmalate + CoA <=> Acetyl-CoA + 3-Methyl-2-oxobutanoic acid + H2O (R01213, EC 2.3.3.13). Catalysed by 2-isopropylmalate synthase: CFLV_01280.
alpha-Isopropylmalate => (2R,3S)-3-Isopropylmalate. (2R,3S)-3-Isopropylmalate <=> alpha-Isopropylmalate (R10170, EC 4.2.1.33). Catalysed by 3-isopropylmalate/(R)-2-methylmalate dehydratase large subunit: CFLV_05610; 3-isopropylmalate/(R)-2-methylmalate dehydratase small subunit: CFLV_05615.
(2R,3S)-3-Isopropylmalate => 4-Methyl-2-oxopentanoate. (2R,3S)-3-Isopropylmalate + NAD+ <=> 4-Methyl-2-oxopentanoate + CO2 + NADH + H+ (R10052, EC 1.1.1.85). Catalysed by 3-isopropylmalate dehydrogenase: CFLV_05430.
L-Aspartate => L-Asparagine. ATP + L-Aspartate + L-Glutamine + H2O <=> AMP + Diphosphate + L-Asparagine + L-Glutamate (R00578, EC 6.3.5.4). Catalysed by asparagine synthase (glutamine-hydrolysing): CFLV_08430.
L-Glutamate => L-Glutamine. ATP + L-Glutamate + Ammonia <=> ADP + Orthophosphate + L-Glutamine (R00253, EC 6.3.1.2). Catalysed by glutamine synthetase: CFLV_08510, CFLV_08520, CFLV_08595.
L-Glutamine => L-Glutamate. 2 L-Glutamate + NADP+ <=> L-Glutamine + 2-Oxoglutarate + NADPH + H+ (R00114, EC 1.4.1.13). Catalysed by glutamate synthase (NADPH) large chain: CFLV_08535; glutamate synthase (NADPH) small chain: gltD (CFLV_08540).
L-Threonine <=> Glycine. L-Threonine <=> Glycine + Acetaldehyde (R00751, EC 4.1.2.48). Catalysed by threonine aldolase: CFLV_02615.
Glycine <=> L-Serine. 5,10-Methylenetetrahydrofolate + Glycine + H2O <=> Tetrahydrofolate + L-Serine (R00945, EC 2.1.2.1). Catalysed by glycine hydroxymethyltransferase: CFLV_04605.
L-Serine => Pyruvate. L-Serine <=> Pyruvate + Ammonia (R00220, EC 4.3.1.17, 4.3.1.19). Catalysed by L-serine dehydratase: CFLV_06895; threonine dehydratase: CFLV_08105.
2-Oxoglutarate <=> L-Glutamate. L-Alanine + 2-Oxoglutarate <=> Pyruvate + L-Glutamate (R00258, EC 2.6.1.2). Catalysed by alanine-synthesizing transaminase: CFLV_11605.
(S)-1-Pyrroline-5-carboxylate => L-Proline. L-Proline + NAD+ <=> (S)-1-Pyrroline-5-carboxylate + NADH + H+ (R01248, EC 1.5.1.2). Catalysed by pyrroline-5-carboxylate reductase: CFLV_01750.
O-Phospho-L-serine => L-Cysteine. O-Phospho-L-serine + Hydrogen sulfide <=> L-Cysteine + Orthophosphate (R07274, EC 2.5.1.47). Catalysed by cysteine synthase: CFLV_10520.
L-Histidinol => L-Histidine. L-Histidinol + 2 NAD+ + H2O <=> L-Histidine + 2 NADH + 2 H+ (R01158, EC 1.1.1.23). Catalysed by histidinol dehydrogenase: CFLV_08050.
L-Leucine <=> 4-Methyl-2-oxopentanoate. L-Leucine + 2-Oxoglutarate <=> 4-Methyl-2-oxopentanoate + L-Glutamate (R01090, EC 2.6.1.42). Catalysed by branched-chain amino acid aminotransferase: CFLV_08450.

Modules complete in this genome:
Valine/isoleucine biosynthesis, pyruvate => valine / 2-oxobutanoate => isoleucine (M00019)
Serine biosynthesis, glycerate-3P => serine (M00020)
Cysteine biosynthesis, serine => cysteine (M00021)
Tryptophan biosynthesis, chorismate => tryptophan (M00023)
Histidine biosynthesis, PRPP => histidine (M00026)
Ornithine biosynthesis, glutamate => ornithine (M00028)
Citrate cycle, first carbon oxidation, oxaloacetate => 2-oxoglutarate (M00010)
Glycolysis, core module involving three-carbon compounds (M00002)
PRPP biosynthesis, ribose-5P => PRPP (M00005)
Pentose phosphate pathway, non-oxidative phase, fructose-6P => ribose-5P (M00007)
Proline biosynthesis, glutamate => proline (M00015)
Lysine biosynthesis, succinyl-DAP pathway, aspartate => lysine (M00016)
Methionine biosynthesis, aspartate => homoserine => methionine (M00017)
Threonine biosynthesis, aspartate => homoserine => threonine (M00018)
Isoleucine biosynthesis, threonine => 2-oxobutanoate => isoleucine (M00570)
Leucine biosynthesis, 2-oxoisovalerate => 2-oxoisocaproate (M00432)
Arginine biosynthesis, ornithine => arginine (M00844)
